# Fatty acid metabolism - Peribacillus frigoritolerans
KEGG pathway pfri01212
Organism: Peribacillus frigoritolerans (Prokaryotes > Bacteria > Bacilli > Peribacillus)
Genes are placed on KEGG's reference pathway by orthology. The organism may not use every step.
Class: Pathway map

Fatty acid biosynthesis, elongation (module M00083, complete in this genome):
1) Acetyl-[acyl-carrier protein] + Malonyl-[acyl-carrier protein] => Acetoacetyl-[acp]. Acetyl-[acyl-carrier protein] + Malonyl-[acyl-carrier protein] <=> Acetoacetyl-[acp] + CO2 + Acyl-carrier protein (R04355, EC 2.3.1.179). Catalysed by 3-oxoacyl-[acyl-carrier-protein] synthase II: fabF (L8956_06495), fabF (L8956_15260).
2) Acetoacetyl-[acp] => (3R)-3-Hydroxybutanoyl-[acyl-carrier protein]. (3R)-3-Hydroxybutanoyl-[acyl-carrier protein] + NADP+ <=> Acetoacetyl-[acp] + NADPH + H+ (R04533, EC 1.1.1.100). Catalysed by 3-oxoacyl-[acyl-carrier protein] reductase: L8956_04565, L8956_07410, fabG (L8956_08235), L8956_08610, L8956_11565, L8956_14640, L8956_15195.
3) (3R)-3-Hydroxybutanoyl-[acyl-carrier protein] => But-2-enoyl-[acyl-carrier protein]. (3R)-3-Hydroxybutanoyl-[acyl-carrier protein] <=> But-2-enoyl-[acyl-carrier protein] + H2O (R04428, EC 4.2.1.59). Catalysed by 3-hydroxyacyl-[acyl-carrier-protein] dehydratase: fabZ (L8956_21045), fabZ (L8956_25485).
4) But-2-enoyl-[acyl-carrier protein] => Butyryl-[acp]. Butyryl-[acp] + NAD+ <=> But-2-enoyl-[acyl-carrier protein] + NADH + H+ (R04429, EC 1.3.1.9). Catalysed by enoyl-[acyl-carrier protein] reductase I: fabI (L8956_06605); enoyl-[acyl-carrier protein] reductase II: L8956_05500. Alternatively: Butyryl-[acp] + NADP+ <=> But-2-enoyl-[acyl-carrier protein] + NADPH + H+ (R04430, EC 1.3.1.10, 1.3.1.104). Catalysed by enoyl-[acyl-carrier protein] reductase I: fabI; enoyl-[acyl-carrier protein] reductase III: fabL (L8956_03850).
5) Butyryl-[acp] + Malonyl-[acyl-carrier protein] => 3-Oxohexanoyl-[acp]. Butyryl-[acp] + Malonyl-[acyl-carrier protein] <=> 3-Oxohexanoyl-[acp] + CO2 + Acyl-carrier protein (R04952, EC 2.3.1.179). Catalysed by 3-oxoacyl-[acyl-carrier-protein] synthase II: fabF.
6) 3-Oxohexanoyl-[acp] => (3R)-3-Hydroxyhexanoyl-[acyl-carrier protein]. (3R)-3-Hydroxyhexanoyl-[acyl-carrier protein] + NADP+ <=> 3-Oxohexanoyl-[acp] + NADPH + H+ (R04953, EC 1.1.1.100). Catalysed by 3-oxoacyl-[acyl-carrier protein] reductase: L8956_04565, L8956_07410, fabG, L8956_08610, L8956_11565, L8956_14640, L8956_15195.
7) (3R)-3-Hydroxyhexanoyl-[acyl-carrier protein] => trans-Hex-2-enoyl-[acp]. (3R)-3-Hydroxyhexanoyl-[acyl-carrier protein] <=> trans-Hex-2-enoyl-[acp] + H2O (R04954, EC 4.2.1.59). Catalysed by 3-hydroxyacyl-[acyl-carrier-protein] dehydratase: fabZ.
8) trans-Hex-2-enoyl-[acp] => Hexanoyl-[acp]. Hexanoyl-[acp] + NAD+ <=> trans-Hex-2-enoyl-[acp] + NADH + H+ (R04955, EC 1.3.1.9). Catalysed by enoyl-[acyl-carrier protein] reductase I: fabI; enoyl-[acyl-carrier protein] reductase II: L8956_05500. Alternatively: Hexanoyl-[acp] + NADP+ <=> trans-Hex-2-enoyl-[acp] + NADPH + H+ (R04956, EC 1.3.1.10, 1.3.1.104). Catalysed by enoyl-[acyl-carrier protein] reductase I: fabI; enoyl-[acyl-carrier protein] reductase III: fabL.
9) Hexanoyl-[acp] + Malonyl-[acyl-carrier protein] => 3-Oxooctanoyl-[acp]. Hexanoyl-[acp] + Malonyl-[acyl-carrier protein] <=> 3-Oxooctanoyl-[acp] + CO2 + Acyl-carrier protein (R04957, EC 2.3.1.179). Catalysed by 3-oxoacyl-[acyl-carrier-protein] synthase II: fabF.
10) 3-Oxooctanoyl-[acp] => (3R)-3-Hydroxyoctanoyl-[acyl-carrier protein]. (3R)-3-Hydroxyoctanoyl-[acyl-carrier protein] + NADP+ <=> 3-Oxooctanoyl-[acp] + NADPH + H+ (R04536, EC 1.1.1.100). Catalysed by 3-oxoacyl-[acyl-carrier protein] reductase: L8956_04565, L8956_07410, fabG, L8956_08610, L8956_11565, L8956_14640, L8956_15195.
11) (3R)-3-Hydroxyoctanoyl-[acyl-carrier protein] => trans-Oct-2-enoyl-[acp]. (3R)-3-Hydroxyoctanoyl-[acyl-carrier protein] <=> trans-Oct-2-enoyl-[acp] + H2O (R04537, EC 4.2.1.59). Catalysed by 3-hydroxyacyl-[acyl-carrier-protein] dehydratase: fabZ.
12) trans-Oct-2-enoyl-[acp] => Octanoyl-[acp]. Octanoyl-[acp] + NAD+ <=> trans-Oct-2-enoyl-[acp] + NADH + H+ (R04958, EC 1.3.1.9). Catalysed by enoyl-[acyl-carrier protein] reductase I: fabI; enoyl-[acyl-carrier protein] reductase II: L8956_05500. Alternatively: Octanoyl-[acp] + NADP+ <=> trans-Oct-2-enoyl-[acp] + NADPH + H+ (R04959, EC 1.3.1.10, 1.3.1.104). Catalysed by enoyl-[acyl-carrier protein] reductase I: fabI; enoyl-[acyl-carrier protein] reductase III: fabL.
13) Octanoyl-[acp] + Malonyl-[acyl-carrier protein] => 3-Oxodecanoyl-[acp]. Octanoyl-[acp] + Malonyl-[acyl-carrier protein] <=> 3-Oxodecanoyl-[acp] + CO2 + Acyl-carrier protein (R04960, EC 2.3.1.179). Catalysed by 3-oxoacyl-[acyl-carrier-protein] synthase II: fabF.
14) 3-Oxodecanoyl-[acp] => (3R)-3-Hydroxydecanoyl-[acyl-carrier protein]. (3R)-3-Hydroxydecanoyl-[acyl-carrier protein] + NADP+ <=> 3-Oxodecanoyl-[acp] + NADPH (R04534, EC 1.1.1.100). Catalysed by 3-oxoacyl-[acyl-carrier protein] reductase: L8956_04565, L8956_07410, fabG, L8956_08610, L8956_11565, L8956_14640, L8956_15195.
15) (3R)-3-Hydroxydecanoyl-[acyl-carrier protein] => trans-Dec-2-enoyl-[acp]. (3R)-3-Hydroxydecanoyl-[acyl-carrier protein] <=> trans-Dec-2-enoyl-[acp] + H2O (R04535, EC 4.2.1.59). Catalysed by 3-hydroxyacyl-[acyl-carrier-protein] dehydratase: fabZ.
16) trans-Dec-2-enoyl-[acp] => Decanoyl-[acp]. Decanoyl-[acp] + NAD+ <=> trans-Dec-2-enoyl-[acp] + NADH + H+ (R04961, EC 1.3.1.9). Catalysed by enoyl-[acyl-carrier protein] reductase I: fabI; enoyl-[acyl-carrier protein] reductase II: L8956_05500. Alternatively: Decanoyl-[acp] + NADP+ <=> trans-Dec-2-enoyl-[acp] + NADPH + H+ (R04962, EC 1.3.1.10, 1.3.1.104). Catalysed by enoyl-[acyl-carrier protein] reductase I: fabI; enoyl-[acyl-carrier protein] reductase III: fabL.
17) Decanoyl-[acp] + Malonyl-[acyl-carrier protein] => 3-Oxododecanoyl-[acp]. Decanoyl-[acp] + Malonyl-[acyl-carrier protein] <=> 3-Oxododecanoyl-[acp] + CO2 + Acyl-carrier protein (R04963, EC 2.3.1.179). Catalysed by 3-oxoacyl-[acyl-carrier-protein] synthase II: fabF.
18) 3-Oxododecanoyl-[acp] => (3R)-3-Hydroxydodecanoyl-[acyl-carrier protein]. (3R)-3-Hydroxydodecanoyl-[acyl-carrier protein] + NADP+ <=> 3-Oxododecanoyl-[acp] + NADPH + H+ (R04964, EC 1.1.1.100). Catalysed by 3-oxoacyl-[acyl-carrier protein] reductase: L8956_04565, L8956_07410, fabG, L8956_08610, L8956_11565, L8956_14640, L8956_15195.
19) (3R)-3-Hydroxydodecanoyl-[acyl-carrier protein] => trans-Dodec-2-enoyl-[acp]. (3R)-3-Hydroxydodecanoyl-[acyl-carrier protein] <=> trans-Dodec-2-enoyl-[acp] + H2O (R04965, EC 4.2.1.59). Catalysed by 3-hydroxyacyl-[acyl-carrier-protein] dehydratase: fabZ.
20) trans-Dodec-2-enoyl-[acp] => Dodecanoyl-[acyl-carrier protein]. Dodecanoyl-[acyl-carrier protein] + NAD+ <=> trans-Dodec-2-enoyl-[acp] + NADH + H+ (R04724, EC 1.3.1.9). Catalysed by enoyl-[acyl-carrier protein] reductase I: fabI; enoyl-[acyl-carrier protein] reductase II: L8956_05500. Alternatively: Dodecanoyl-[acyl-carrier protein] + NADP+ <=> trans-Dodec-2-enoyl-[acp] + NADPH + H+ (R04725, EC 1.3.1.10, 1.3.1.104). Catalysed by enoyl-[acyl-carrier protein] reductase I: fabI; enoyl-[acyl-carrier protein] reductase III: fabL.
21) Dodecanoyl-[acyl-carrier protein] + Malonyl-[acyl-carrier protein] => 3-Oxotetradecanoyl-[acp]. Dodecanoyl-[acyl-carrier protein] + Malonyl-[acyl-carrier protein] <=> 3-Oxotetradecanoyl-[acp] + CO2 + Acyl-carrier protein (R04726, EC 2.3.1.179). Catalysed by 3-oxoacyl-[acyl-carrier-protein] synthase II: fabF.
22) 3-Oxotetradecanoyl-[acp] => (3R)-3-Hydroxytetradecanoyl-[acyl-carrier protein]. (3R)-3-Hydroxytetradecanoyl-[acyl-carrier protein] + NADP+ <=> 3-Oxotetradecanoyl-[acp] + NADPH + H+ (R04566, EC 1.1.1.100). Catalysed by 3-oxoacyl-[acyl-carrier protein] reductase: L8956_04565, L8956_07410, fabG, L8956_08610, L8956_11565, L8956_14640, L8956_15195.
23) (3R)-3-Hydroxytetradecanoyl-[acyl-carrier protein] => trans-Tetradec-2-enoyl-[acp]. (3R)-3-Hydroxytetradecanoyl-[acyl-carrier protein] <=> trans-Tetradec-2-enoyl-[acp] + H2O (R04568, EC 4.2.1.59). Catalysed by 3-hydroxyacyl-[acyl-carrier-protein] dehydratase: fabZ.
24) trans-Tetradec-2-enoyl-[acp] => Tetradecanoyl-[acp]. Tetradecanoyl-[acp] + NAD+ <=> trans-Tetradec-2-enoyl-[acp] + NADH + H+ (R04966, EC 1.3.1.9). Catalysed by enoyl-[acyl-carrier protein] reductase I: fabI; enoyl-[acyl-carrier protein] reductase II: L8956_05500. Alternatively: Tetradecanoyl-[acp] + NADP+ <=> trans-Tetradec-2-enoyl-[acp] + NADPH + H+ (R04967, EC 1.3.1.10, 1.3.1.104). Catalysed by enoyl-[acyl-carrier protein] reductase I: fabI; enoyl-[acyl-carrier protein] reductase III: fabL.
25) Tetradecanoyl-[acp] + Malonyl-[acyl-carrier protein] => 3-Oxohexadecanoyl-[acp]. Tetradecanoyl-[acp] + Malonyl-[acyl-carrier protein] <=> 3-Oxohexadecanoyl-[acp] + CO2 + Acyl-carrier protein (R04968, EC 2.3.1.179). Catalysed by 3-oxoacyl-[acyl-carrier-protein] synthase II: fabF.
26) 3-Oxohexadecanoyl-[acp] => (3R)-3-Hydroxypalmitoyl-[acyl-carrier protein]. (3R)-3-Hydroxypalmitoyl-[acyl-carrier protein] + NADP+ <=> 3-Oxohexadecanoyl-[acp] + NADPH + H+ (R04543, EC 1.1.1.100). Catalysed by 3-oxoacyl-[acyl-carrier protein] reductase: L8956_04565, L8956_07410, fabG, L8956_08610, L8956_11565, L8956_14640, L8956_15195.
27) (3R)-3-Hydroxypalmitoyl-[acyl-carrier protein] => trans-Hexadec-2-enoyl-[acp]. (3R)-3-Hydroxypalmitoyl-[acyl-carrier protein] <=> trans-Hexadec-2-enoyl-[acp] + H2O (R04544, EC 4.2.1.59). Catalysed by 3-hydroxyacyl-[acyl-carrier-protein] dehydratase: fabZ.
28) trans-Hexadec-2-enoyl-[acp] => Hexadecanoyl-[acp]. Hexadecanoyl-[acp] + NAD+ <=> trans-Hexadec-2-enoyl-[acp] + NADH + H+ (R04969, EC 1.3.1.9). Catalysed by enoyl-[acyl-carrier protein] reductase I: fabI; enoyl-[acyl-carrier protein] reductase II: L8956_05500. Alternatively: Hexadecanoyl-[acp] + NADP+ <=> trans-Hexadec-2-enoyl-[acp] + NADPH + H+ (R04970, EC 1.3.1.10, 1.3.1.104). Catalysed by enoyl-[acyl-carrier protein] reductase I: fabI; enoyl-[acyl-carrier protein] reductase III: fabL.

beta-Oxidation (module M00087, complete in this genome):
1) Palmitoyl-CoA => trans-Hexadec-2-enoyl-CoA. Palmitoyl-CoA + FAD <=> trans-Hexadec-2-enoyl-CoA + FADH2 (R01279, EC 1.3.8.7). Catalysed by acyl-CoA dehydrogenase: L8956_03785, L8956_07240, L8956_11560, L8956_12970.
2) trans-Hexadec-2-enoyl-CoA <=> (S)-3-Hydroxyhexadecanoyl-CoA. (S)-3-Hydroxyhexadecanoyl-CoA <=> trans-Hexadec-2-enoyl-CoA + H2O (R04738, EC 4.2.1.17). Catalysed by enoyl-CoA hydratase: L8956_05460; enoyl-CoA hydratase: L8956_18520.
3) (S)-3-Hydroxyhexadecanoyl-CoA <=> 3-Oxopalmitoyl-CoA. (S)-3-Hydroxyhexadecanoyl-CoA + NAD+ <=> 3-Oxopalmitoyl-CoA + NADH + H+ (R04737, EC 1.1.1.35). Catalysed by 3-hydroxyacyl-CoA dehydrogenase: L8956_24640.
4) 3-Oxopalmitoyl-CoA <=> Tetradecanoyl-CoA + Acetyl-CoA. Tetradecanoyl-CoA + Acetyl-CoA <=> CoA + 3-Oxopalmitoyl-CoA (R03991, EC 2.3.1.16). Catalysed by acetyl-CoA acyltransferase: L8956_03790, L8956_24635.
5) Tetradecanoyl-CoA => trans-Tetradec-2-enoyl-CoA. Tetradecanoyl-CoA + FAD <=> trans-Tetradec-2-enoyl-CoA + FADH2 (R03990, EC 1.3.8.7). Catalysed by acyl-CoA dehydrogenase: L8956_03785, L8956_07240, L8956_11560, L8956_12970.
6) trans-Tetradec-2-enoyl-CoA <=> (S)-3-Hydroxytetradecanoyl-CoA. (S)-3-Hydroxytetradecanoyl-CoA <=> trans-Tetradec-2-enoyl-CoA + H2O (R04740, EC 4.2.1.17). Catalysed by enoyl-CoA hydratase: L8956_05460; enoyl-CoA hydratase: L8956_18520.
7) (S)-3-Hydroxytetradecanoyl-CoA <=> 3-Oxotetradecanoyl-CoA. (S)-3-Hydroxytetradecanoyl-CoA + NAD+ <=> 3-Oxotetradecanoyl-CoA + NADH (R04739, EC 1.1.1.35). Catalysed by 3-hydroxyacyl-CoA dehydrogenase: L8956_24640.
8) 3-Oxotetradecanoyl-CoA <=> Lauroyl-CoA + Acetyl-CoA. Lauroyl-CoA + Acetyl-CoA <=> CoA + 3-Oxotetradecanoyl-CoA (R03858, EC 2.3.1.16). Catalysed by acetyl-CoA acyltransferase: L8956_03790, L8956_24635.
9) Lauroyl-CoA => 2-trans-Dodecenoyl-CoA. Lauroyl-CoA + FAD <=> 2-trans-Dodecenoyl-CoA + FADH2 (R03857, EC 1.3.8.7). Catalysed by acyl-CoA dehydrogenase: L8956_03785, L8956_07240, L8956_11560, L8956_12970.
10) 2-trans-Dodecenoyl-CoA <=> (S)-3-Hydroxydodecanoyl-CoA. (S)-3-Hydroxydodecanoyl-CoA <=> 2-trans-Dodecenoyl-CoA + H2O (R04170, EC 4.2.1.17). Catalysed by enoyl-CoA hydratase: L8956_05460; enoyl-CoA hydratase: L8956_18520.
11) (S)-3-Hydroxydodecanoyl-CoA <=> 3-Oxododecanoyl-CoA. (S)-3-Hydroxydodecanoyl-CoA + NAD+ <=> 3-Oxododecanoyl-CoA + NADH + H+ (R04741, EC 1.1.1.35). Catalysed by 3-hydroxyacyl-CoA dehydrogenase: L8956_24640.
12) 3-Oxododecanoyl-CoA <=> Decanoyl-CoA + Acetyl-CoA. Decanoyl-CoA + Acetyl-CoA <=> CoA + 3-Oxododecanoyl-CoA (R04742, EC 2.3.1.16). Catalysed by acetyl-CoA acyltransferase: L8956_03790, L8956_24635.
13) Decanoyl-CoA => trans-Dec-2-enoyl-CoA. Decanoyl-CoA + FAD <=> trans-Dec-2-enoyl-CoA + FADH2 (R04754, EC 1.3.8.7). Catalysed by acyl-CoA dehydrogenase: L8956_03785, L8956_07240, L8956_11560, L8956_12970.
14) trans-Dec-2-enoyl-CoA <=> (S)-Hydroxydecanoyl-CoA. (S)-Hydroxydecanoyl-CoA <=> trans-Dec-2-enoyl-CoA + H2O (R04744, EC 4.2.1.17). Catalysed by enoyl-CoA hydratase: L8956_05460; enoyl-CoA hydratase: L8956_18520.
15) (S)-Hydroxydecanoyl-CoA <=> 3-Oxodecanoyl-CoA. (S)-Hydroxydecanoyl-CoA + NAD+ <=> 3-Oxodecanoyl-CoA + NADH + H+ (R04743, EC 1.1.1.35). Catalysed by 3-hydroxyacyl-CoA dehydrogenase: L8956_24640.
16) 3-Oxodecanoyl-CoA <=> Octanoyl-CoA + Acetyl-CoA. Octanoyl-CoA + Acetyl-CoA <=> CoA + 3-Oxodecanoyl-CoA (R03778, EC 2.3.1.16). Catalysed by acetyl-CoA acyltransferase: L8956_03790, L8956_24635.
17) Octanoyl-CoA => trans-Oct-2-enoyl-CoA. Octanoyl-CoA + FAD <=> trans-Oct-2-enoyl-CoA + FADH2 (R03777, EC 1.3.8.7). Catalysed by acyl-CoA dehydrogenase: L8956_03785, L8956_07240, L8956_11560, L8956_12970.
18) trans-Oct-2-enoyl-CoA <=> (S)-3-Hydroxyoctanoyl-CoA. (S)-3-Hydroxyoctanoyl-CoA <=> trans-Oct-2-enoyl-CoA + H2O (R04746, EC 4.2.1.17). Catalysed by enoyl-CoA hydratase: L8956_05460; enoyl-CoA hydratase: L8956_18520.
19) (S)-3-Hydroxyoctanoyl-CoA <=> 3-Oxooctanoyl-CoA. (S)-3-Hydroxyoctanoyl-CoA + NAD+ <=> 3-Oxooctanoyl-CoA + NADH + H+ (R04745, EC 1.1.1.35). Catalysed by 3-hydroxyacyl-CoA dehydrogenase: L8956_24640.
20) 3-Oxooctanoyl-CoA <=> Hexanoyl-CoA + Acetyl-CoA. Hexanoyl-CoA + Acetyl-CoA <=> CoA + 3-Oxooctanoyl-CoA (R04747, EC 2.3.1.16). Catalysed by acetyl-CoA acyltransferase: L8956_03790, L8956_24635.
21) Hexanoyl-CoA => trans-Hex-2-enoyl-CoA. Hexanoyl-CoA + FAD <=> trans-Hex-2-enoyl-CoA + FADH2 (R04751, EC 1.3.8.1, 1.3.8.7). Catalysed by butyryl-CoA dehydrogenase: L8956_10630, L8956_25785; acyl-CoA dehydrogenase: L8956_03785, L8956_07240, L8956_11560, L8956_12970.
22) trans-Hex-2-enoyl-CoA <=> (S)-Hydroxyhexanoyl-CoA. (S)-Hydroxyhexanoyl-CoA <=> trans-Hex-2-enoyl-CoA + H2O (R04749, EC 4.2.1.17). Catalysed by enoyl-CoA hydratase: L8956_05460.
23) (S)-Hydroxyhexanoyl-CoA <=> 3-Oxohexanoyl-CoA. (S)-Hydroxyhexanoyl-CoA + NAD+ <=> 3-Oxohexanoyl-CoA + NADH + H+ (R04748, EC 1.1.1.35). Catalysed by 3-hydroxyacyl-CoA dehydrogenase: L8956_24640.
24) 3-Oxohexanoyl-CoA <=> Butanoyl-CoA + Acetyl-CoA. Acetyl-CoA + Butanoyl-CoA <=> CoA + 3-Oxohexanoyl-CoA (R01177, EC 2.3.1.16, 2.3.1.9). Catalysed by acetyl-CoA C-acetyltransferase: L8956_04580, L8956_10190, L8956_10200, L8956_10355, L8956_20285, L8956_20375, L8956_25800; acetyl-CoA acyltransferase: L8956_03790, L8956_24635.
25) Butanoyl-CoA <=> Crotonoyl-CoA. Butanoyl-CoA + FAD <=> FADH2 + Crotonoyl-CoA (R01175, EC 1.3.8.1, 1.3.8.7). Catalysed by butyryl-CoA dehydrogenase: L8956_10630, L8956_25785; acyl-CoA dehydrogenase: L8956_03785, L8956_07240, L8956_11560, L8956_12970.
26) Crotonoyl-CoA <=> (S)-3-Hydroxybutanoyl-CoA. (S)-3-Hydroxybutanoyl-CoA <=> Crotonoyl-CoA + H2O (R03026, EC 4.2.1.17). Catalysed by enoyl-CoA hydratase: L8956_05460; enoyl-CoA hydratase: L8956_18520.
27) (S)-3-Hydroxybutanoyl-CoA <=> Acetoacetyl-CoA. (S)-3-Hydroxybutanoyl-CoA + NAD+ <=> Acetoacetyl-CoA + NADH + H+ (R01975, EC 1.1.1.35). Catalysed by 3-hydroxyacyl-CoA dehydrogenase: L8956_24640.
28) Acetoacetyl-CoA <=> Acetyl-CoA. 2 Acetyl-CoA <=> CoA + Acetoacetyl-CoA (R00238, EC 2.3.1.16, 2.3.1.9). Catalysed by acetyl-CoA C-acetyltransferase: L8956_04580, L8956_10190, L8956_10200, L8956_10355, L8956_20285, L8956_20375, L8956_25800; acetyl-CoA acyltransferase: L8956_03790, L8956_24635.

Fatty acid biosynthesis, initiation (module M00082, complete in this genome):
1) Acetyl-CoA => Malonyl-CoA. ATP + Acetyl-CoA + HCO3- <=> ADP + Orthophosphate + Malonyl-CoA (R00742, EC 6.4.1.2). Catalysed by acetyl-CoA carboxylase, biotin carboxylase subunit: accC (L8956_10640), L8956_11930, accC (L8956_16835); acetyl-CoA carboxylase carboxyl transferase subunit alpha: accA (L8956_18825); acetyl-CoA carboxylase carboxyl transferase subunit beta: accD (L8956_18830); acetyl-CoA carboxylase biotin carboxyl carrier protein: accB (L8956_10645), L8956_11935, accB (L8956_16840).
2) Malonyl-CoA => Malonyl-[acyl-carrier protein]. Malonyl-CoA + Acyl-carrier protein <=> CoA + Malonyl-[acyl-carrier protein] (R01626, EC 2.3.1.39). Catalysed by [acyl-carrier-protein] S-malonyltransferase: fabD (L8956_08230).
3) From the substrate of step 1: Acetyl-CoA => Acetyl-[acyl-carrier protein]. Reaction R01624. No gene is listed for this step.
4) Acetyl-[acyl-carrier protein] + Malonyl-[acyl-carrier protein] => Acetoacetyl-[acp]. Reaction R04355 (fabF), as in step 1 of module M00083.
Alternative to steps 3-4: Acetyl-CoA + Malonyl-[acyl-carrier protein] => Acetoacetyl-[acp]. Acetyl-CoA + Malonyl-[acyl-carrier protein] <=> Acetoacetyl-[acp] + CoA + CO2 (R10707, EC 2.3.1.180). Catalysed by 3-oxoacyl-[acyl-carrier-protein] synthase III: L8956_02805, L8956_06490.

Further reactions:
Hexadecanoic acid => Palmitoyl-CoA. ATP + Hexadecanoic acid + CoA <=> AMP + Palmitoyl-CoA + Diphosphate (R01280, EC 6.2.1.3). Catalysed by long-chain-fatty-acid---CoA ligase: L8956_06160, L8956_07250, L8956_10180, L8956_10210, L8956_10560, L8956_11550, L8956_18530.
Hexadecanoyl-[acp] => 3-Oxostearoyl-[acp]. Hexadecanoyl-[acp] + Malonyl-[acyl-carrier protein] <=> 3-Oxostearoyl-[acp] + Acyl-carrier protein + CO2 (R07762, EC 2.3.1.179). Catalysed by 3-oxoacyl-[acyl-carrier-protein] synthase II: fabF.
3-Oxostearoyl-[acp] => (3R)-3-Hydroxyoctadecanoyl-[acyl-carrier protein]. 3-Oxostearoyl-[acp] + NADPH + H+ <=> (3R)-3-Hydroxyoctadecanoyl-[acyl-carrier protein] + NADP+ (R07763, EC 1.1.1.100). Catalysed by 3-oxoacyl-[acyl-carrier protein] reductase: L8956_04565, L8956_07410, fabG, L8956_08610, L8956_11565, L8956_14640, L8956_15195.
(3R)-3-Hydroxyoctadecanoyl-[acyl-carrier protein] => (2E)-Octadecenoyl-[acp]. (3R)-3-Hydroxyoctadecanoyl-[acyl-carrier protein] <=> (2E)-Octadecenoyl-[acp] + H2O (R07764, EC 2.3.1.-, 4.2.1.-). Catalysed by 3-hydroxyacyl-[acyl-carrier-protein] dehydratase: fabZ.
(2E)-Octadecenoyl-[acp] => Octadecanoyl-[acyl-carrier protein]. (2E)-Octadecenoyl-[acp] + NADH + H+ <=> Octadecanoyl-[acyl-carrier protein] + NAD+ (R07765, EC 1.3.1.9). Catalysed by enoyl-[acyl-carrier protein] reductase I: fabI; enoyl-[acyl-carrier protein] reductase II: L8956_05500.

Modules complete in this genome:
beta-Oxidation, acyl-CoA synthesis (M00086)
Fatty acid biosynthesis, initiation (M00082)
Fatty acid biosynthesis, elongation (M00083)
beta-Oxidation (M00087)
